GCA_000011065.1 (dienerlab/2026_strain_course): even iso-branched-chain fatty acid biosynthesis
Organism: an organism or community that the file does not name
90 reactions and 13 genes.

reaction | equation | compartment | EC | gene rule | PMID
L-Leucine:2-oxoglutarate aminotransferase | 2-Oxoglutarate + L-Leucine ⇌ L-Glutamate + 4MOP | cytosol | 2.6.1.42 | AE015928_1_3994 | -
L-Valine:2-oxoglutarate aminotransferase | 2-Oxoglutarate + L-Valine ⇌ L-Glutamate + 3-Methyl-2-oxobutanoate | cytosol | 2.6.1.42 | AE015928_1_3994 | -
L-Isoleucine:2-oxoglutarate aminotransferase | 2-Oxoglutarate + L-Isoleucine ⇌ L-Glutamate + 3MOP | cytosol | 2.6.1.42 | AE015928_1_3994 | -
(S)-3-methyl-2-oxopentanoate:NAD+ 2-oxidoreductase (CoA-methylbutanoylating) | NAD + CoA + 3MOP → CO2 + NADH + 2-Methylbutyryl-CoA | cytosol | 1.2.1.25 | AE015928_1_318 or AE015928_1_319 | -
3-methyl-2-oxobutanoate:NAD+ oxidoreductase (CoA-mehtylpropanoylating) | NAD + CoA + 3-Methyl-2-oxobutanoate → CO2 + NADH + Isobutyryl-CoA | cytosol | 1.2.1.25 | AE015928_1_318 or AE015928_1_319 | -
4-methyl-2-oxopentanoate:NAD+ oxidoreductase (CoA-mehtylpropanoylating) | NAD + CoA + 4MOP → CO2 + NADH + Isovaleryl-CoA | cytosol | 1.2.1.25 | AE015928_1_318 or AE015928_1_319 | -
Dodecanoyl-[acyl-carrier protein]:malonyl-CoA C-acyltransferase(decarboxylating, oxoacyl- and enoyl-reducing) | H+ + NADH + (2E)-Dodecenoyl-[acp] → NAD + Dodecanoyl-ACP | cytosol | 2.3.1.85, 2.3.1.86 | AE015928_1_1593 or AE015928_1_2842 or AE015928_1_3641 or AE015928_1_3855 | -
dodecanoyl-[acyl-carrier-protein]:malonyl-[acyl-carrier-protein] C-acyltransferase (decarboxylating) | H+ + Dodecanoyl-ACP + Malonyl-acyl-carrierprotein- → CO2 + 3-oxotetradecanoyl-acp + ACP | cytosol | 2.3.1.85, 2.3.1.86 | AE015928_1_125 or AE015928_1_2842 or AE015928_1_3443 or AE015928_1_3641 or AE015928_1_3855 or AE015928_1_3938 | -
(3R)-3-Hydroxytetradecanoyl-[acyl-carrier-protein]:NADP+ oxidoreductase | NADP + HMA ⇌ H+ + NADPH + 3-oxotetradecanoyl-acp | cytosol | 2.3.1.85, 2.3.1.86 | AE015928_1_2842 or AE015928_1_3641 or AE015928_1_3855 | -
Dodecanoyl-[acyl-carrier-protein] hydrolase | H2O + Dodecanoyl-ACP → H+ + ACP + ddca | cytosol | 3.1.2.21 | AE015928_1_1124 or AE015928_1_2568 | -
(3R)-3-Hydroxybutanoyl-[acyl-carrier-protein] hydro-lyase | (R)-3-Hydroxybutanoyl-[acyl-carrier protein] → H2O + But-2-enoyl-[acyl-carrier protein] | cytosol | 4.2.1.59 | AE015928_1_4315 | -
Butyryl-[acyl-carrier protein]:malonyl-CoA C-acyltransferase(decarboxylating, oxoacyl- and enoyl-reducing) | H+ + NADH + But-2-enoyl-[acyl-carrier protein] → NAD + Butyryl-ACP | cytosol | 2.3.1.85, 2.3.1.86 | AE015928_1_1593 or AE015928_1_2842 or AE015928_1_3641 or AE015928_1_3855 | -
butyryl-[acyl-carrier protein]:malonyl-[acyl-carrier-protein] C-acyltransferase (decarboxylating) | H+ + Butyryl-ACP + Malonyl-acyl-carrierprotein- → CO2 + 3-Oxohexanoyl-[acp] + ACP | cytosol | 2.3.1.85, 2.3.1.86 | AE015928_1_125 or AE015928_1_2842 or AE015928_1_3443 or AE015928_1_3641 or AE015928_1_3855 or AE015928_1_3938 | -
(3R)-3-Hydroxyhexanoyl-[acyl-carrier-protein]:NADP+ oxidoreductase | NADP + D-3-Hydroxyhexanoyl-[acp] ⇌ H+ + NADPH + 3-Oxohexanoyl-[acp] | cytosol | 2.3.1.85, 2.3.1.86 | AE015928_1_2842 or AE015928_1_3641 or AE015928_1_3855 | -
Butyryl-[acyl-carrier protein]:malonyl-CoA C-acyltransferase(decarboxylating, oxoacyl- and enoyl-reducing and thioester-hydrolysing) | H+ + NADPH + But-2-enoyl-[acyl-carrier protein] → NADP + Butyryl-ACP | cytosol | 1.3.1.10, 1.3.1.104, 1.3.1.39 | AE015928_1_1593 | -
3-hydroxyacyl-[acyl-carrier-protein] dehydratase (n-C4:0) | (R)-3-Hydroxyacyl-[acyl-carrier protein] ⇌ H2O + But-2-enoyl-[acyl-carrier protein] | cytosol | 4.2.1.59 | AE015928_1_4315 | -
(3R)-3-Hydroxybutanoyl-[acyl-carrier-protein] hydro-lyase | D-3-Hydroxyhexanoyl-[acp] ⇌ H2O + (2E)-Hexenoyl-[acp] | cytosol | 2.3.1.85, 2.3.1.86 | AE015928_1_2842 or AE015928_1_3641 or AE015928_1_3855 or AE015928_1_4315 | -
Hexanoyl-[acyl-carrier protein]:malonyl-CoA C-acyltransferase(decarboxylating, oxoacyl- and enoyl-reducing) | H+ + NADH + (2E)-Hexenoyl-[acp] → NAD + Hexanoyl-ACP | cytosol | 2.3.1.85, 2.3.1.86 | AE015928_1_1593 or AE015928_1_2842 or AE015928_1_3641 or AE015928_1_3855 | -
hexanoyl-[acyl-carrier protein]:malonyl-[acyl-carrier-protein] C-acyltransferase (decarboxylating) | H+ + Hexanoyl-ACP + Malonyl-acyl-carrierprotein- → CO2 + 3-oxooctanoyl-acp + ACP | cytosol | 2.3.1.85, 2.3.1.86 | AE015928_1_125 or AE015928_1_2842 or AE015928_1_3443 or AE015928_1_3641 or AE015928_1_3855 or AE015928_1_3938 | -
(3R)-3-Hydroxyoctanoyl-[acyl-carrier-protein]:NADP+ oxidoreductase | NADP + (R)-3-Hydroxyoctanoyl-[acyl-carrier protein] ⇌ H+ + NADPH + 3-oxooctanoyl-acp | cytosol | 2.3.1.85, 2.3.1.86 | AE015928_1_2842 or AE015928_1_3641 or AE015928_1_3855 | -
Hexanoyl-[acyl-carrier protein]:oxoacyl- and enoyl-reducing and thioester-hydrolysing) | H+ + NADPH + (2E)-Hexenoyl-[acp] → NADP + Hexanoyl-ACP | cytosol | 2.3.1.85, 2.3.1.86 | AE015928_1_1593 or AE015928_1_2842 or AE015928_1_3641 or AE015928_1_3855 | -
(3R)-3-Hydroxypalmitoyl-[acyl-carrier-protein] hydro-lyase | R-3-hydroxypalmitoyl-acyl-carrierprotein- ⇌ H2O + (2E)-Hexadecenoyl-[acp] | cytosol | 2.3.1.85, 2.3.1.86 | AE015928_1_2842 or AE015928_1_3641 or AE015928_1_3855 or AE015928_1_4315 | -
Hexadecanoyl-[acyl-carrier protein]:malonyl-CoA C-acyltransferase(decarboxylating, oxoacyl- and enoyl-reducing) | H+ + NADH + (2E)-Hexadecenoyl-[acp] → NAD + hexadecanoyl-acp | cytosol | 2.3.1.85, 2.3.1.86 | AE015928_1_1593 or AE015928_1_2842 or AE015928_1_3641 or AE015928_1_3855 | -
Hexadecanoyl-[acyl-carrier protein:malonyl-CoA C-acyltransferase(decarboxylating, oxoacyl- and enoyl-reducing and thioester-hydrolysing) | H+ + NADPH + (2E)-Hexadecenoyl-[acp] → NADP + hexadecanoyl-acp | cytosol | 2.3.1.85, 2.3.1.86 | AE015928_1_1593 or AE015928_1_2842 or AE015928_1_3641 or AE015928_1_3855 | -
trans hexadecenoyl-[acp] reductase | H+ + NADH + (2E)-Hexadecenoyl-[acp] → NAD + Palmitoyl-ACP | cytosol | 1.3.1.9 | AE015928_1_1593 | -
trans hexadecenoyl-[acp] reductase (NADPH, B-specific) | H+ + NADPH + (2E)-Hexadecenoyl-[acp] ⇌ NADP + Palmitoyl-ACP | cytosol | 1.3.1.10, 1.3.1.104, 1.3.1.39 | AE015928_1_1593 | -
(3R)-3-Hydroxybutanoyl-[acyl-carrier-protein] hydro-lyase | (R)-3-Hydroxyoctanoyl-[acyl-carrier protein] → H2O + (2E)-Octenoyl-[acp] | cytosol | 2.3.1.85, 2.3.1.86 | AE015928_1_2842 or AE015928_1_3641 or AE015928_1_3855 or AE015928_1_4315 | -
Octanoyl-[acyl-carrier protein]:malonyl-CoA C-acyltransferase(decarboxylating, oxoacyl- and enoyl-reducing) | H+ + NADH + (2E)-Octenoyl-[acp] → NAD + Octanoyl-ACP | cytosol | 2.3.1.85, 2.3.1.86 | AE015928_1_1593 or AE015928_1_2842 or AE015928_1_3641 or AE015928_1_3855 | -
Octanoyl-[acyl-carrier protein]:malonyl-[acyl-carrier-protein] C-acyltransferase (decarboxylating) | H+ + Octanoyl-ACP + Malonyl-acyl-carrierprotein- → CO2 + 3-oxodecanoyl-acp + ACP | cytosol | 2.3.1.85, 2.3.1.86 | AE015928_1_125 or AE015928_1_2842 or AE015928_1_3443 or AE015928_1_3641 or AE015928_1_3855 or AE015928_1_3938 | -
(3R)-3-Hydroxydecanoyl-[acyl-carrier-protein]:NADP+ oxidoreductase | H+ + NADPH + 3-oxodecanoyl-acp → NADP + (R)-3-Hydroxydecanoyl-[acyl-carrier protein] | cytosol | 2.3.1.85, 2.3.1.86 | AE015928_1_2842 or AE015928_1_3641 or AE015928_1_3855 | -
(3R)-3-Hydroxybutanoyl-[acyl-carrier-protein] hydro-lyase | (R)-3-Hydroxydecanoyl-[acyl-carrier protein] ⇌ H2O + (2E)-Decenoyl-[acp] | cytosol | 2.3.1.85, 2.3.1.86 | AE015928_1_2842 or AE015928_1_3641 or AE015928_1_3855 or AE015928_1_4315 | -
Decanoyl-[acyl-carrier protein]:malonyl-CoA C-acyltransferase(decarboxylating, oxoacyl- and enoyl-reducing) | H+ + NADH + (2E)-Decenoyl-[acp] → NAD + Decanoyl-ACP | cytosol | 2.3.1.85, 2.3.1.86 | AE015928_1_1593 or AE015928_1_2842 or AE015928_1_3641 or AE015928_1_3855 | -
Decanoyl-[acyl-carrier protein]:malonyl-[acyl-carrier-protein] C-acyltransferase (decarboxylating) | H+ + Decanoyl-ACP + Malonyl-acyl-carrierprotein- → CO2 + 3-oxododecanoyl-acp + ACP | cytosol | 2.3.1.85, 2.3.1.86 | AE015928_1_125 or AE015928_1_2842 or AE015928_1_3443 or AE015928_1_3641 or AE015928_1_3855 or AE015928_1_3938 | -
(3R)-3-Hydroxydodecanoyl-[acyl-carrier-protein]:NADP+ oxidoreductase | NADP + D-3-Hydroxydodecanoyl-[acp] ⇌ H+ + NADPH + 3-oxododecanoyl-acp | cytosol | 2.3.1.85, 2.3.1.86 | AE015928_1_2842 or AE015928_1_3641 or AE015928_1_3855 | -
fatty-acyl-ACP hydrolase | H2O + Decanoyl-ACP → H+ + ACP + Decanoate | cytosol | 3.1.2.14 | - | -
Decanoyl-[acyl-carrier protein]:malonyl-CoA C-acyltransferase(decarboxylating, oxoacyl- and enoyl-reducing and thioester-hydrolysing) | H+ + NADPH + (2E)-Decenoyl-[acp] → NADP + Decanoyl-ACP | cytosol | 2.3.1.85, 2.3.1.86 | AE015928_1_1593 or AE015928_1_2842 or AE015928_1_3641 or AE015928_1_3855 | -
fatty-acyl-ACP hydrolase | H2O + Octanoyl-ACP → H+ + ACP + octanoate | cytosol | 3.1.2.14 | - | -
Octanoyl-[acyl-carrier protein]:malonyl-CoA C-acyltransferase(decarboxylating, oxoacyl- and enoyl-reducing and thioester-hydrolysing) | H+ + NADPH + (2E)-Octenoyl-[acp] → NADP + Octanoyl-ACP | cytosol | 2.3.1.85, 2.3.1.86 | AE015928_1_1593 or AE015928_1_2842 or AE015928_1_3641 or AE015928_1_3855 | -
(3R)-3-Hydroxypalmitoyl-[acyl-carrier-protein] hydro-lyase | HMA ⇌ H2O + (2E)-Tetradecenoyl-[acp] | cytosol | 2.3.1.85, 2.3.1.86 | AE015928_1_2842 or AE015928_1_3641 or AE015928_1_3855 or AE015928_1_4315 | -
Tetradecanoyl-[acyl-carrier protein]:malonyl-CoA C-acyltransferase(decarboxylating, oxoacyl- and enoyl-reducing) | H+ + NADH + (2E)-Tetradecenoyl-[acp] → NAD + Myristoyl-ACP | cytosol | 2.3.1.85, 2.3.1.86 | AE015928_1_1593 or AE015928_1_2842 or AE015928_1_3641 or AE015928_1_3855 | -
Tetradecanoyl-[acyl-carrier protein]:malonyl-[acyl-carrier-protein] C-acyltransferase (decarboxylating) | H+ + Myristoyl-ACP + Malonyl-acyl-carrierprotein- → CO2 + 3-oxohexadecanoyl-acp + ACP | cytosol | 2.3.1.85, 2.3.1.86 | AE015928_1_125 or AE015928_1_2842 or AE015928_1_3443 or AE015928_1_3641 or AE015928_1_3855 or AE015928_1_3938 | -
(3R)-3-Hydroxypalmitoyl-[acyl-carrier-protein]:NADP+ oxidoreductase | NADP + R-3-hydroxypalmitoyl-acyl-carrierprotein- ⇌ H+ + NADPH + 3-oxohexadecanoyl-acp | cytosol | 2.3.1.85, 2.3.1.86 | AE015928_1_2842 or AE015928_1_3641 or AE015928_1_3855 | -
fatty-acyl-ACP hydrolase | H2O + Myristoyl-ACP → H+ + ACP + Myristic acid | cytosol | 3.1.2.14 | - | -
Tetradecanoyl-[acyl-carrier protein]:malonyl-CoA C-acyltransferase(decarboxylating, oxoacyl- and enoyl-reducing and thioester-hydrolysing) | H+ + NADPH + (2E)-Tetradecenoyl-[acp] → NADP + Myristoyl-ACP | cytosol | 2.3.1.85, 2.3.1.86 | AE015928_1_1593 or AE015928_1_2842 or AE015928_1_3641 or AE015928_1_3855 | -
(3R)-3-Hydroxybutanoyl-[acyl-carrier protein]:NADP+ oxidoreductase | NADP + (R)-3-Hydroxybutanoyl-[acyl-carrier protein] ⇌ H+ + NADPH + Acetoacetyl-ACP | cytosol | 2.3.1.85, 2.3.1.86 | AE015928_1_2842 or AE015928_1_3641 or AE015928_1_3855 | -
Acyl-[acyl-carrier-protein]:malonyl-[acyl-carrier-protein] C-acyltransferase (decarboxylating) | H+ + Malonyl-acyl-carrierprotein- + Acetyl-ACP → CO2 + Acetoacetyl-ACP + ACP | cytosol | 2.3.1.85, 2.3.1.86 | AE015928_1_125 or AE015928_1_2842 or AE015928_1_3443 or AE015928_1_3641 or AE015928_1_3855 or AE015928_1_3938 | -
Dodecanoyl-[acyl-carrier protein]: malonyl-CoA C-acyltransferase(decarboxylating, oxoacyl- and enoyl-reducing and thioester-hydrolysing) | H+ + NADPH + (2E)-Dodecenoyl-[acp] → NADP + Dodecanoyl-ACP | cytosol | 2.3.1.85, 2.3.1.86 | AE015928_1_1593 or AE015928_1_2842 or AE015928_1_3641 or AE015928_1_3855 | -
4-methyl-3-oxo-hexanoyl-ACP:NADP+ oxidoreductase | H+ + NADPH + 4-methyl-3-oxo-hexanoyl-ACP ⇌ NADP + 4-methyl-3-hydroxy-hexanoyl-ACP | cytosol | 1.1.1.100 | - | -
6-methyl-3-oxo-octanoyl-ACP:NADP+ oxidoreductase | H+ + NADPH + 6-methyl-3-oxo-octanoyl-ACP ⇌ NADP + 6-methyl-3-hydroxy-octanoyl-ACP | cytosol | 1.1.1.100 | - | -
8-methyl-3-oxo-decanoyl-ACP:NADP+ oxidoreductase | H+ + NADPH + 8-methyl-3-oxo-decanoyl-ACP ⇌ NADP + 8-methyl-3-hydroxy-decanoyl-ACP | cytosol | 1.1.1.100 | - | -
10-methyl-3-oxo-dodecanoyl-ACP:NADP+ oxidoreductase | H+ + NADPH + 10-methyl-3-oxo-dodecanoyl-ACP ⇌ NADP + 10-methyl-3-hydroxy-dodecanoyl-ACP | cytosol | 1.1.1.100 | - | -
12-methyl-3-oxo-tetra-decanoyl-ACP:NADP+ oxidoreductase | H+ + NADPH + 12-methyl-3-oxo-tetra-decanoyl-ACP ⇌ NADP + 12-methyl-3-hydroxy-tetra-decanoyl-ACP | cytosol | 1.1.1.100 | - | -
14-methyl-3-oxo-hexa-decanoyl-ACP:NADP+ oxidoreductase | H+ + NADPH + 14-methyl-3-oxo-hexa-decanoyl-ACP ⇌ NADP + 14-methyl-3-hydroxy-hexa-decanoyl-ACP | cytosol | 1.1.1.100 | - | -
5-methyl-3-oxo-hexanoyl-ACP:NADP+ oxidoreductase | H+ + NADPH + 5-methyl-3-oxo-hexanoyl-ACP ⇌ NADP + 5-methyl-3-hydroxy-hexanoyl-ACP | cytosol | 1.1.1.100 | - | -
7-methyl-3-oxo-octanoyl-ACP:NADP+ oxidoreductase | H+ + NADPH + 7-methyl-3-oxo-octanoyl-ACP ⇌ NADP + 7-methyl-3-hydroxy-octanoyl-ACP | cytosol | 1.1.1.100 | - | -
9-methyl-3-oxo-decanoyl-ACP:NADP+ oxidoreductase | H+ + NADPH + 9-methyl-3-oxo-decanoyl-ACP ⇌ NADP + 9-methyl-3-hydroxy-decanoyl-ACP | cytosol | 1.1.1.100 | - | -
11-methyl-3-oxo-dodecanoyl-ACP:NADP+ oxidoreductase | H+ + NADPH + 11-methyl-3-oxo-dodecanoyl-ACP ⇌ NADP + 11-methyl-3-hydroxy-dodecanoyl-ACP | cytosol | 1.1.1.100 | - | -
13-methyl-3-oxo-tetra-decanoyl-ACP:NADP+ oxidoreductase | H+ + NADPH + 13-methyl-3-oxo-tetra-decanoyl-ACP ⇌ NADP + 13-methyl-3-hydroxy-tetra-decanoyl-ACP | cytosol | 1.1.1.100 | - | -
15-methyl-3-oxo-hexa-decanoyl-ACP:NADP+ oxidoreductase | H+ + NADPH + 15-methyl-3-oxo-hexa-decanoyl-ACP ⇌ NADP + 15-methyl-3-hydroxy-hexa-decanoyl-ACP | cytosol | 1.1.1.100 | - | -
4-methyl-3-oxo-pentanoyl-ACP:NADP+ oxidoreductase | H+ + NADPH + 4-methyl-3-oxo-pentanoyl-ACP ⇌ NADP + 4-methyl-3-hydroxy-pentanoyl-ACP | cytosol | 1.1.1.100 | - | -
6-methyl-3-oxo-heptanoyl-ACP:NADP+ oxidoreductase | H+ + NADPH + 6-methyl-3-oxo-heptanoyl-ACP ⇌ NADP + 6-methyl-3-hydroxy-heptanoyl-ACP | cytosol | 1.1.1.100 | - | -
8-methyl-3-oxo-nonanoyl-ACP:NADP+ oxidoreductase | H+ + NADPH + 8-methyl-3-oxo-nonanoyl-ACP ⇌ NADP + 8-methyl-3-hydroxy-nonanoyl-ACP | cytosol | 1.1.1.100 | - | -
10-methyl-3-oxo-undecanoyl-ACP:NADP+ oxidoreductase | H+ + NADPH + 10-methyl-3-oxo-undecanoyl-ACP ⇌ NADP + 10-methyl-3-hydroxy-undecanoyl-ACP | cytosol | 1.1.1.100 | - | -
12-methyl-3-oxo-tridecanoyl-ACP:NADP+ oxidoreductase | H+ + NADPH + 12-methyl-3-oxo-tridecanoyl-ACP ⇌ NADP + 12-methyl-3-hydroxy-tridecanoyl-ACP | cytosol | 1.1.1.100 | - | -
14-methyl-3-oxo-pentadecanoyl-ACP:NADP+ oxidoreductase | H+ + NADPH + 14-methyl-3-oxo-pentadecanoyl-ACP ⇌ NADP + 14-methyl-3-hydroxy-pentadecanoyl-ACP | cytosol | 1.1.1.100 | - | -
3-Hydroxyoctodecanoyl-ACP:NADP+ oxidoreductase | H+ + NADPH + 3-Oxooctodecanoyl-ACP ⇌ NADP + 3-Hydroxyoctodecanoyl-ACP | cytosol | 1.1.1.100 | - | -
acyl-[acyl-carrier-protein]:NAD+ oxidoreductase | H+ + NADH + trans-2,3-Dehydroacyl-[acyl-carrier protein] → NAD + Acyl-[acyl-carrier protein] | cytosol | 1.3.1.9 | AE015928_1_1593 | -
Acyl-[acyl-carrier protein]:NADP+ oxidoreductase (A-specific) | H+ + NADPH + trans-2,3-Dehydroacyl-[acyl-carrier protein] → NADP + Acyl-[acyl-carrier protein] | cytosol | 1.3.1.10, 1.3.1.104, 1.3.1.39 | AE015928_1_1593 | -
(3R)-3-Hydroxypalmitoyl-[acyl-carrier protein] hydro-lyase | R-3-hydroxypalmitoyl-acyl-carrierprotein- ⇌ H2O + 2-Hexadecenoyl-[acyl-carrier protein] | cytosol | 4.2.1.59 | AE015928_1_4315 | -
rxn07579 | H+ + NADH + (2E)-Octadecenoyl-[acp] → NAD + Stearoyl-[acyl-carrier protein] | cytosol | 1.3.1.9 | AE015928_1_1593 | -
RXN-9548 | H2O + Stearoyl-[acyl-carrier protein] → H+ + ACP + ocdca | cytosol | 3.1.2.14 | - | -
3-oxoacyl-[acyl-carrier-protein] reductase (n-C12:1) | H+ + NADPH + 3-oxo-cis-dodec-5-enoyl-[acyl-carrier protein] ⇌ NADP + (R)-3-hydroxy-cis-dodec-5-enoyl-[acyl-carrier protein] | cytosol | 1.1.1.100 | - | -
3-hydroxyacyl-[acyl-carrier-protein] dehydratase (n-C12:1) | (R)-3-hydroxy-cis-dodec-5-enoyl-[acyl-carrier protein] → H2O + trans-3-cis-5-dodecenoyl-[acyl-carrier protein] | cytosol | 4.2.1.59 | AE015928_1_4315 | -
enoyl-[acyl-carrier-protein] reductase (NADH) (n-C12:1) | H+ + NADH + trans-3-cis-5-dodecenoyl-[acyl-carrier protein] ⇌ NAD + cis-dodec-5-enoyl-[acyl-carrier protein] | cytosol | 1.3.1.9 | AE015928_1_1593 | -
enoyl-[acyl-carrier-protein] reductase (NADPH) (n-C12:1) | H+ + NADPH + trans-3-cis-5-dodecenoyl-[acyl-carrier protein] ⇌ NADP + cis-dodec-5-enoyl-[acyl-carrier protein] | cytosol | 1.3.1.10, 1.3.1.104, 1.3.1.39 | AE015928_1_1593 | -
3-oxoacyl-[acyl-carrier-protein] reductase (n-C14:1) | H+ + NADPH + 3-oxo-cis-myristol-7-eoyl-[acyl-carrier protein] ⇌ NADP + (R)-3-hydroxy-cis-myristol-7-eoyl-[acyl-carrier protein] | cytosol | 1.1.1.100 | - | -
3-hydroxyacyl-[acyl-carrier-protein] dehydratase (n-C14:1) | (R)-3-hydroxy-cis-myristol-7-eoyl-[acyl-carrier protein] → H2O + trans-3-cis-7-myristoleoyl-[acyl-carrier protein] | cytosol | 4.2.1.59 | AE015928_1_4315 | -
enoyl-[acyl-carrier-protein] reductase (NADH) (n-C14:1) | H+ + NADH + trans-3-cis-7-myristoleoyl-[acyl-carrier protein] ⇌ NAD + Tetradecenoyl-ACP | cytosol | 1.3.1.9 | AE015928_1_1593 | -
enoyl-[acyl-carrier-protein] reductase (NADPH) (n-C14:1) | H+ + NADPH + trans-3-cis-7-myristoleoyl-[acyl-carrier protein] ⇌ NADP + Tetradecenoyl-ACP | cytosol | 1.3.1.10, 1.3.1.104, 1.3.1.39 | AE015928_1_1593 | -
3-oxoacyl-[acyl-carrier-protein] reductase (n-C16:1) | H+ + NADPH + 3-oxo-cis-palm-9-eoyl-[acyl-carrier protein] ⇌ NADP + (R)-3-hydroxy-cis-palm-9-eoyl-[acyl-carrier protein] | cytosol | 1.1.1.100 | - | -
3-hydroxyacyl-[acyl-carrier-protein] dehydratase (n-C16:1) | (R)-3-hydroxy-cis-palm-9-eoyl-[acyl-carrier protein] → H2O + trans-3-cis-9-palmitoleoyl-[acyl-carrier protein] | cytosol | 4.2.1.59 | AE015928_1_4315 | -
enoyl-[acyl-carrier-protein] reductase (NADH) (n-C16:1) | H+ + NADH + trans-3-cis-9-palmitoleoyl-[acyl-carrier protein] ⇌ NAD + Hexadecenoyl-ACP | cytosol | 1.3.1.9 | AE015928_1_1593 | -
enoyl-[acyl-carrier-protein] reductase (NADPH) (n-C16:1) | H+ + NADPH + trans-3-cis-9-palmitoleoyl-[acyl-carrier protein] ⇌ NADP + Hexadecenoyl-ACP | cytosol | 1.3.1.10, 1.3.1.104, 1.3.1.39 | AE015928_1_1593 | -
3-oxoacyl-[acyl-carrier-protein] reductase (n-C18:0) | H+ + NADPH + 3-Oxooctadecanoyl-[acyl-carrier protein] ⇌ NADP + R-3-Hydroxyoctadecanoyl-acyl-carrierprotein- | cytosol | 1.1.1.100 | - | -
3-hydroxyacyl-[acyl-carrier-protein] dehydratase (n-C18:0) | R-3-Hydroxyoctadecanoyl-acyl-carrierprotein- → H2O + trans-octadec-2-enoyl-[acyl-carrier protein] | cytosol | 4.2.1.59 | AE015928_1_4315 | -
3-oxoacyl-[acyl-carrier-protein] reductase (n-C18:1) | H+ + NADPH + 3-oxo-cis-vacc-11-enoyl-[acyl-carrier protein] ⇌ NADP + (R)-3-hydroxy-cis-vacc-11-enoyl-[acyl-carrier protein] | cytosol | 1.1.1.100 | - | -
3-hydroxyacyl-[acyl-carrier-protein] dehydratase (n-C18:1) | (R)-3-hydroxy-cis-vacc-11-enoyl-[acyl-carrier protein] → H2O + trans-3-cis-11-vacceoyl-[acyl-carrier protein] | cytosol | 4.2.1.59 | AE015928_1_4315 | -
enoyl-[acyl-carrier-protein] reductase (NADH) (n-C18:1) | H+ + NADH + trans-3-cis-11-vacceoyl-[acyl-carrier protein] ⇌ NAD + Octadecenoyl-ACP | cytosol | 1.3.1.9 | AE015928_1_1593 | -
enoyl-[acyl-carrier-protein] reductase (NADPH) (n-C18:1) | H+ + NADPH + trans-3-cis-11-vacceoyl-[acyl-carrier protein] ⇌ NADP + Octadecenoyl-ACP | cytosol | 1.3.1.10, 1.3.1.104, 1.3.1.39 | AE015928_1_1593 | -
fatty-acyl-ACP hydrolase | H2O + Octadecanoyl-ACP → H+ + ACP + ocdca | cytosol | 3.1.2.14 | - | -

Genes: AE015928_1_3994, AE015928_1_318, AE015928_1_319, AE015928_1_1593, AE015928_1_2842, AE015928_1_3641, AE015928_1_3855, AE015928_1_4315, AE015928_1_125, AE015928_1_3443, AE015928_1_3938, AE015928_1_1124, AE015928_1_2568